Ubiquinone and other terpenoid-quinone biosynthesis - Sphingopyxis sp. BSN-002
KEGG pathway spbs00130
Organism: Sphingopyxis sp. BSN-002 (Prokaryotes > Bacteria > Alphaproteobacteria > Sphingopyxis)
Genes are placed on KEGG's reference pathway by orthology. The organism may not use every step.
Class: Metabolism > Metabolism of cofactors and vitamins

Ubiquinone biosynthesis, prokaryotes, chorismate (+ polyprenyl-PP) => ubiquinol (module M00117, partly present):
(1) Chorismate <=> 4-Hydroxybenzoate. Reaction R01302. No gene is listed for this step.
(2) 4-Hydroxybenzoate + all-trans-Polyprenyl diphosphate => 4-Hydroxy-3-polyprenylbenzoate. all-trans-Polyprenyl diphosphate + 4-Hydroxybenzoate <=> 4-Hydroxy-3-polyprenylbenzoate + Diphosphate (R05000, EC 2.5.1.39). Catalysed by 4-hydroxybenzoate polyprenyltransferase: ubiA (L7H23_08960).
(3) 4-Hydroxy-3-polyprenylbenzoate => 2-Polyprenylphenol. Reaction R04985. No gene is listed for this step.
(4) 2-Polyprenylphenol => 2-Polyprenyl-6-hydroxyphenol. Reaction R08768. No gene is listed for this step.
(5) 2-Polyprenyl-6-hydroxyphenol => 2-Polyprenyl-6-methoxyphenol. 2-Polyprenyl-6-hydroxyphenol + S-Adenosyl-L-methionine <=> 2-Polyprenyl-6-methoxyphenol + S-Adenosyl-L-homocysteine (R08769, EC 2.1.1.222). Catalysed by 2-polyprenyl-6-hydroxyphenyl methylase / 3-demethylubiquinone-9 3-methyltransferase: ubiG (L7H23_06620).
(6) 2-Polyprenyl-6-methoxyphenol => 2-Methoxy-6-all-trans-polyprenyl-1,4-benzoquinol. 2-Polyprenyl-6-methoxyphenol + Oxygen <=> 2-Methoxy-6-all-trans-polyprenyl-1,4-benzoquinol + H2O (R12658, EC 1.14.13.-). Catalysed by 2-octaprenyl-6-methoxyphenol hydroxylase: L7H23_09480.
(7) 2-Methoxy-6-all-trans-polyprenyl-1,4-benzoquinol => 5-Methoxy-2-methyl-3-(all-trans-polyprenyl)benzene-1,4-diol. S-Adenosyl-L-methionine + 2-Methoxy-6-all-trans-polyprenyl-1,4-benzoquinol <=> S-Adenosyl-L-homocysteine + 5-Methoxy-2-methyl-3-(all-trans-polyprenyl)benzene-1,4-diol (R09737, EC 2.1.1.201). Catalysed by demethylmenaquinone methyltransferase / 2-methoxy-6-polyprenyl-1,4-benzoquinol methylase: L7H23_09210.
(8) 5-Methoxy-2-methyl-3-(all-trans-polyprenyl)benzene-1,4-diol => 3-Demethylubiquinol. 5-Methoxy-2-methyl-3-(all-trans-polyprenyl)benzene-1,4-diol + Reduced acceptor + Oxygen <=> 3-Demethylubiquinol + Acceptor + H2O (R12067, EC 1.14.99.60). Catalysed by 3-demethoxyubiquinol 3-hydroxylase: L7H23_14430.
(9) 3-Demethylubiquinol => Ubiquinol. S-Adenosyl-L-methionine + 3-Demethylubiquinol <=> S-Adenosyl-L-homocysteine + Ubiquinol (R12657, EC 2.1.1.64). Catalysed by 2-polyprenyl-6-hydroxyphenyl methylase / 3-demethylubiquinone-9 3-methyltransferase: ubiG.

Further reactions:
  Demethylmenaquinol => Menaquinol. Demethylmenaquinol + S-Adenosyl-L-methionine <=> Menaquinol + S-Adenosyl-L-homocysteine (R09736, EC 2.1.1.163). Catalysed by demethylmenaquinone methyltransferase / 2-methoxy-6-polyprenyl-1,4-benzoquinol methylase: L7H23_09210.
  Links 2-Polyprenyl-3-methyl-6-methoxy-1,4-benzoquinone and 2-Polyprenyl-3-methyl-5-hydroxy-6-methoxy-1,4-benzoquinone. 2-Polyprenyl-3-methyl-6-methoxy-1,4-benzoquinone + Reduced acceptor + Oxygen <=> 2-Polyprenyl-3-methyl-5-hydroxy-6-methoxy-1,4-benzoquinone + Acceptor + H2O (R08775, EC 1.14.13.-). Catalysed by 3-demethoxyubiquinol 3-hydroxylase: L7H23_14430.
  3-(4-Hydroxyphenyl)pyruvate => Homogentisate. 3-(4-Hydroxyphenyl)pyruvate + Oxygen <=> Homogentisate + CO2 (R02521, EC 1.13.11.27). Catalysed by 4-hydroxyphenylpyruvate dioxygenase: hppD (L7H23_08315).
  2-Polyprenyl-6-methoxyphenol + Oxygen <=> 2-Polyprenyl-6-methoxy-1,4-benzoquinone + H2O (R08773, EC 1.14.13.-). Catalysed by 2-octaprenyl-6-methoxyphenol hydroxylase: L7H23_09480.
  2-Polyprenyl-6-methoxy-1,4-benzoquinone + S-Adenosyl-L-methionine <=> 2-Polyprenyl-3-methyl-6-methoxy-1,4-benzoquinone + S-Adenosyl-L-homocysteine (R08774). Catalysed by demethylmenaquinone methyltransferase / 2-methoxy-6-polyprenyl-1,4-benzoquinol methylase: L7H23_09210.
